Purine and Pyrimidine Biosynthesis in Chlorobium phaeobacteroides DSM 266
Subsystem of EMBL GEMs Chlorobium phaeobacteroides DSM 266, a genome-scale metabolic model of Chlorobium phaeobacteroides DSM 266. It holds 22 reactions and 23 genes.
The model file names no subsystems; reactions are grouped by the subsystem or pathway that their identifiers have in BiGG, VMH, KEGG or MetaCyc, so a group may be only a fragment of its pathway.

- L-Aspartate + GTP + IMP → N6-(1,2-Dicarboxyethyl)-AMP + GDP + 2 H+ + Phosphate in the cytosol. Adenylosuccinate synthase (EC 6.3.4.4), encoded by WP_011746161.1.
- N6-(1,2-Dicarboxyethyl)-AMP ⇌ AMP + Fumarate in the cytosol. Adenylsuccinate lyase (EC 4.3.2.2), encoded by WP_011744975.1.
- (S)-2-[5-Amino-1-(5-phospho-D-ribosyl)imidazole-4-carboxamido]succinate ⇌ 5-Amino-1-(5-Phospho-D-ribosyl)imidazole-4-carboxamide + Fumarate in the cytosol. Adenylosuccinate lyase (EC 4.3.2.2), encoded by WP_011744975.1.
- 10-Formyltetrahydrofolate + 5-Amino-1-(5-Phospho-D-ribosyl)imidazole-4-carboxamide ⇌ 5-Formamido-1-(5-phospho-D-ribosyl)imidazole-4-carboxamide + 5,6,7,8-Tetrahydrofolate in the cytosol. Phosphoribosylaminoimidazolecarboxamide formyltransferase (EC 2.1.2.3), encoded by WP_011744542.1.
- H2O + IMP ⇌ 5-Formamido-1-(5-phospho-D-ribosyl)imidazole-4-carboxamide in the cytosol. IMP cyclohydrolase (EC 3.5.4.10), encoded by WP_011744542.1.
- 10-Formyltetrahydrofolate + N1-(5-Phospho-D-ribosyl)glycinamide ⇌ N2-Formyl-N1-(5-phospho-D-ribosyl)glycinamide + H+ + 5,6,7,8-Tetrahydrofolate in the cytosol. Phosphoribosylglycinamide formyltransferase (EC 2.1.2.2), encoded by WP_011745714.1 or WP_011745795.1.
- ATP + N2-Formyl-N1-(5-phospho-D-ribosyl)glycinamide + L-Glutamine + H2O → ADP + 2-(Formamido)-N1-(5-phospho-D-ribosyl)acetamidine + L-Glutamate + H+ + Phosphate in the cytosol. Phosphoribosylformylglycinamidine synthase (EC 6.3.5.3), encoded by WP_011745122.1 or WP_011745486.1.
- ATP + 2-(Formamido)-N1-(5-phospho-D-ribosyl)acetamidine → ADP + 5-amino-1-(5-phospho-D-ribosyl)imidazole + 2 H+ + Phosphate in the cytosol. Phosphoribosylaminoimidazole synthase (EC 6.3.3.1), encoded by WP_011746345.1.
- L-Aspartate + Carbamoyl phosphate → N-Carbamoyl-L-aspartate + H+ + Phosphate in the cytosol. Aspartate carbamoyltransferase (EC 2.1.3.2), encoded by WP_011744602.1.
- (S)-Dihydroorotate + H2O ⇌ N-Carbamoyl-L-aspartate + H+ in the cytosol. Dihydroorotase (EC 3.5.2.3), encoded by WP_011745190.1.
- ATP + L-Glutamine + H2O + UTP → ADP + CTP + L-Glutamate + 2 H+ + Phosphate in the cytosol. CTP synthase (glutamine) (EC 6.3.4.2), encoded by WP_015961172.1.
- (S)-Dihydroorotate + Menaquinone 8 → Menaquinol 8 + Orotate in the cytosol. Dihydroorotic acid (menaquinone-8), encoded by WP_011744482.1 and WP_011746085.1.
- Orotidine 5'-phosphate + Diphosphate ⇌ Orotate + 5-Phospho-alpha-D-ribose 1-diphosphate in the cytosol. Orotate phosphoribosyltransferase (EC 2.4.2.10), encoded by WP_011746334.1.
- L-Glutamine + H2O + 5-Phospho-alpha-D-ribose 1-diphosphate → L-Glutamate + Diphosphate + 5-Phospho-beta-D-ribosylamine in the cytosol. Glutamine phosphoribosyldiphosphate amidotransferase (EC 2.4.2.14), encoded by WP_011745806.1.
- ATP + Glycine + 5-Phospho-beta-D-ribosylamine ⇌ ADP + N1-(5-Phospho-D-ribosyl)glycinamide + H+ + Phosphate in the cytosol. Phosphoribosylglycinamide synthase (EC 6.3.4.13), encoded by WP_011744418.1.
- ATP + Formate + N1-(5-Phospho-D-ribosyl)glycinamide → ADP + N2-Formyl-N1-(5-phospho-D-ribosyl)glycinamide + H+ + Phosphate in the cytosol. GAR transformylase-T (EC 2.1.2.-), encoded by WP_011745714.1.
- H2O + IMP + Nicotinamide adenine dinucleotide → H+ + Nicotinamide adenine dinucleotide - reduced + Xanthosine 5'-phosphate in the cytosol. IMP dehydrogenase (EC 1.1.1.205), encoded by WP_011744085.1 or WP_011745459.1.
- ATP + Ammonium + Xanthosine 5'-phosphate → AMP + GMP + 2 H+ + Diphosphate in the cytosol. GMP synthase (EC 6.3.5.2), encoded by WP_011744198.1 or WP_011745779.1.
- DATP + GMP ⇌ DADP + GDP in the cytosol. Guanylate kinase  GMPdATP (EC 2.7.4.8), encoded by WP_011744267.1.
- ATP + L-Glutamine + H2O + Xanthosine 5'-phosphate → AMP + L-Glutamate + GMP + 2 H+ + Diphosphate in the cytosol. GMP synthase (EC 6.3.5.2), encoded by WP_011744198.1 or WP_011745779.1.
- H+ + Orotidine 5'-phosphate → CO2 + UMP in the cytosol. Orotidine-5'-phosphate decarboxylase (EC 4.1.1.23), encoded by WP_015961188.1.
- 5-amino-1-(5-phospho-D-ribosyl)imidazole-4-carboxylate + L-Aspartate + ATP → (S)-2-[5-Amino-1-(5-phospho-D-ribosyl)imidazole-4-carboxamido]succinate + ADP + H+ + Phosphate in the cytosol. Phosphoribosylaminoimidazolesuccinocarboxamide synthase (EC 6.3.2.6), encoded by WP_011744893.1.